A KEGG organism pathway
Organism: Chryseobacterium sp. T16E-39 (Prokaryotes > Bacteria > Bacteroidota > Chryseobacterium)
The steps and any description are KEGG's general ones. This genome's genes are matched to them by orthology.

[Genes]
CEY12_14875: DNA mismatch repair protein MutS [K03555]
CEY12_08420: DNA mismatch repair protein MutS [K07456]
CEY12_14095: DNA mismatch repair protein MutL [K03572]
CEY12_19090: ATP-dependent DNA helicase [K03657; EC 5.6.2.4]
recJ (CEY12_16925): single-stranded-DNA-specific exonuclease RecJ [K07462; EC 3.1.-.-]
CEY12_05250: single-stranded DNA-binding protein [K03111]
CEY12_21275: DNA polymerase III subunit alpha [K02337; EC 2.7.7.7]
CEY12_03835: DNA polymerase III subunit alpha [K02337; EC 2.7.7.7]
dnaN (CEY12_06880): DNA polymerase III subunit beta [K02338; EC 2.7.7.7]
CEY12_01925: DNA polymerase III subunit gamma/tau [K02343; EC 2.7.7.7]
holA (CEY12_00580): DNA polymerase III subunit delta [K02340; EC 2.7.7.7]
CEY12_08185: DNA polymerase III subunit delta' [K02341; EC 2.7.7.7]
CEY12_13610: DNA polymerase III subunit epsilon [K02342; EC 2.7.7.7]
CEY12_05115: DNA polymerase III subunit epsilon [K02342; EC 2.7.7.7]
CEY12_10205: DNA polymerase III subunit epsilon [K02342; EC 2.7.7.7]
CEY12_19655: DNA ligase (NAD(+)) LigA [K01972; EC 6.5.1.2]

This pathway is Mismatch repair - Chryseobacterium sp. T16E-39.
KEGG pathway chry03430
Class: Genetic Information Processing > Replication and repair
